One subsystem of EMBL GEMs Corynebacterium glucuronolyticum DSM 44120, a genome-scale metabolic model of Corynebacterium glucuronolyticum DSM 44120: 8 reactions and 8 genes.
The model file names no subsystems; reactions are grouped by the subsystem or pathway that their identifiers have in BiGG, VMH, KEGG or MetaCyc, so a group may be only a fragment of its pathway.

reaction | equation | compartment | EC | gene rule | PMID
Acetate kinase | Acetate + ATP <-> Acetyl phosphate + ADP | cytosol | 2.7.2.15 | CGLUCO_RS11435 | -
Phosphotransacetylase | Acetyl-CoA + Phosphate <-> Acetyl phosphate + CoA | cytosol | 2.3.1.8 | pta | -
Alcohol dehydrogenase (ethanol) | Ethanol + NAD+ <-> Acetaldehyde + H+ + NADH | cytosol | 1.1.1.71 | CGLUCO_RS10320 | -
(S)-Malate:(acceptor) oxidoreductase | FAD + L-Malate -> FADH2 + Oxaloacetate | cytosol | 1.1.5.4 | WP_005389634.1 | -
Oxaloacetate decarboxylase | H+ + Oxaloacetate -> CO2 + Pyruvate | cytosol | 4.1.1.3 | CGLUCO_RS03485 | -
Pyruvate formate lyase | CoA + Pyruvate -> Acetyl-CoA + Formate | cytosol | 2.3.1.54 | pflB or (pflA and pflB) | -
Succinyl-CoA:acetate CoA transferase | Acetate + Succinyl-CoA <-> Acetyl-CoA + Succinate | cytosol | 2.8.3.18 | scpC | -
D-Lactaldehyde NAD+ oxidoreductase (glutathione-formylating) | Reduced glutathione + D-Lactaldehyde + NAD+ <-> H+ + (R)-S-Lactoylglutathione + NADH | cytosol | - | - | -

Subsystem: Pyruvate metabolism